Reactions with no subsystem in Bacteroides fragilis YCH46
Subsystem of AGORA2 Bacteroides fragilis YCH46, a genome-scale metabolic model of Bacteroides fragilis YCH46, version 2.01. It holds 13 reactions and 3 genes.

1. ATP synthase (four protons for one ATP), periplasmatic (ATPS4pp)
   ADP [cytosol] + 4 H+ [periplasm] + phosphate [cytosol] -> ATP [cytosol] + H2O [cytosol] + 3 H+ [cytosol]

2. cytochrome oxidase bd (ubiquinol-8: 2 protons), periplasmatic (CYTBDpp)
   2 H+ [cytosol] + 0.5 O2 [cytosol] + Ubiquinol-8 [cytosol] -> H2O [cytosol] + 2 H+ [periplasm] + Ubiquinone-8 [cytosol]

3. hydrogen:ferredoxin oxidoreductase (HYD4), EC 1.12.7.2
   Reduced ferredoxin -> Oxidized ferredoxin + Hydrogen  (cytosol)

4. hydrogenase (ubiquinone-8: 2 protons), periplasmatic (HYD1pp)
   Hydrogen [cytosol] + 2 H+ [cytosol] + Ubiquinone-8 [cytosol] -> 2 H+ [periplasm] + Ubiquinol-8 [cytosol]

5. NADH dehydrogenase (ubiquinone-8 ) (NADH5), EC 1.6.5.3
   H+ + NADH + Ubiquinone-8 -> NAD+ + Ubiquinol-8  (cytosol)
   Genes: 6666666.58861.peg.1661 or 6666666.58861.peg.631

6. NADH dehydrogenase (ubiquinone-8 & 3.5 protons), periplasmatic (NADH6pp)
   4.5 H+ [cytosol] + NADH [cytosol] + Ubiquinone-8 [cytosol] -> 3.5 H+ [periplasm] + NAD+ [cytosol] + Ubiquinol-8 [cytosol]

7. NADH dehydrogenase (demethylmenaquinone-8 & 0 protons) (NADH9), EC 1.6.5.3
   2-Demethylmenaquinone 8 + H+ + NADH -> 2-Demethylmenaquinol 8 + NAD+  (cytosol)
   Genes: 6666666.58861.peg.1661 or 6666666.58861.peg.631

8. Ammonia-forming cytochrome c nitrite reductase, periplasmic (Ubiquinol), periplasmatic (NO2rPuqpp)
   2 H+ [periplasm] + Nitrite [periplasm] + 3 Ubiquinol-8 [cytosol] -> 2 H2O [periplasm] + Ammonium [periplasm] + 3 Ubiquinone-8 [cytosol]

9. Cytochrome c nitrite reductase (NTRIR5), EC 1.7.2.2
   6 Ferricytochrome c + 2 H2O + Ammonium <-> 6 Ferrocytochrome C + 8 H+ + Nitrite  (cytosol)
   Genes: 6666666.58861.peg.471

10. cytochrome oxidase bd (menaquinol-8: 2 protons), periplasmatic (CYTBD2pp)
   2 H+ [cytosol] + Menaquinol 8 [cytosol] + 0.5 O2 [cytosol] -> H2O [cytosol] + 2 H+ [periplasm] + Menaquinone 8 [cytosol]

11. NADH dehydrogenase (menaquinone-8 & 0 protons) (NADH10), EC 1.6.5.3
   H+ + Menaquinone 8 + NADH -> Menaquinol 8 + NAD+  (cytosol)
   Genes: 6666666.58861.peg.1661 or 6666666.58861.peg.631

12. Ammonia-forming cytochrome c nitrite reductase, periplasmic (Menaquinol), periplasmatic (NO2rPmqpp)
   2 H+ [periplasm] + 3 Menaquinol 8 [cytosol] + Nitrite [periplasm] -> 2 H2O [periplasm] + 3 Menaquinone 8 [cytosol] + Ammonium [periplasm]

13. biomass345
   0.0030965 10-Formyltetrahydrofolate + 0.0030965 2-Demethylmenaquinone 8 + 0.0030965 5-Methyltetrahydrofolate + 0.0030965 acyl carrier protein + 0.025011 Peptidoglycan polymer (n subunits) + 0.0030965 Adenosylcobalamin + 0.42793 L-alanine + 0.0030965 S-Adenosyl-L-methionine + 0.2467 L-arginine + 0.20083 L-asparagine + 0.20083 L-aspartate + 40.1102 ATP + 0.0030965 calcium(2+) + 0.0030965 Chloride + 0.010648 cardiolipin (tetraoctadecanoyl, n-C18:0) + 0.010648 cardiolipin (14-methyl-hexadecanoyl, anteiso-C17) + 0.010648 cardiolipin (15-methyl-hexadecanoyl, iso-C17) + 0.0030965 CoA + 0.0030965 Co2+ + 0.025011 core oligosaccharide lipid A + 0.084104 CTP + 0.0030965 Cu2+ + 0.076146 L-cysteine + 0.016021 dATP + 0.016021 dCTP + 0.016021 dGTP + DNA replication + 0.02504 dTDP-L-rhamnose + 0.016021 dTTP + 0.0030965 FAD + 0.0030965 Fe2+ + 0.0030965 Fe3+ + 0.21909 L-glutamine + 0.21909 L-glutamate + 0.50987 Glycine + 0.0030965 Reduced glutathione + 0.13541 GTP + 35.5403 H2O + 0.079264 L-histidine + 0.2418 L-isoleucine + 0.0030965 potassium + 0.02504 KDO(2)-lipid IV(A) with laurate + 0.37539 L-leucine + 0.28544 L-lysine + 0.1278 L-methionine + 0.0030965 magnesium + 0.0030965 Mn2+ + 0.0030965 Menaquinone 8 + 0.0030965 NAD+ + 0.0030965 NADP+ + 0.010648 phosphatidylethanolamine (dioctadecanoyl, n-C18:0) + 0.010648 Phosphatidylethanolamine (14-methyl-hexadecanoyl, anteiso-C17) + 0.010648 Phosphatidylethanolamine (15-methyl-hexadecanoyl, iso-C17) + 0.010648 Phosphatidylglycerol (dioctadecanoyl, n-C18:0) + 0.010648 Phosphatidylglycerol (14-methyl-hexadecanoyl, anteiso-C17) + 0.010648 Phosphatidylglycerol (15-methyl-hexadecanoyl, iso-C17) + 0.15452 L-phenylalanine + 0.0030965 Protoheme + 0.18435 L-proline + Protein biosynthesis + 0.0030965 Putrescine + 0.0030965 Pyridoxal 5-phosphate + 0.0030965 Ubiquinone-8 + 0.0030965 Riboflavin + RNA transcription + 0.17946 L-serine + 0.0030965 Siroheme + 0.0030965 sulfate + 0.0030965 Spermidine + 0.0030965 5,6,7,8-Tetrahydrofolate + 0.0030965 Thiamine diphosphate + 0.21107 L-threonine + 0.047202 L-tryptophan + 0.12068 L-tyrosine + 0.025011 Undecaprenyl diphosphate + 0.090832 UTP + 0.35223 L-valine + 0.0030965 Zinc -> 0.025011 Peptidoglycan polymer (n-1 subunits) + 40 ADP + 0.0030965 apoprotein + Produced biomass + 0.0030965 Cobinamide + 0.0030965 5,6-Dimethylbenzimidazole + 40 H+ + 39.9969 phosphate + 0.4846 Diphosphate  (cytosol)